Biosynthesis of nucleotide sugars - Bacillus anthracis HYU01
KEGG pathway banh01250
Organism: Bacillus anthracis HYU01 (Prokaryotes > Bacteria > Bacilli > Bacillus)
Projected from a reference pathway through KEGG orthologs, so not all of it need apply to this organism.
Class: Pathway map

UDP-MurNAc biosynthesis, Fru-6P => UDP-MurNAc (module M00995, complete in this genome):
Step 1: D-Fructose 6-phosphate => D-Glucosamine 6-phosphate. L-Glutamine + D-Fructose 6-phosphate <=> L-Glutamate + D-Glucosamine 6-phosphate (R00768, EC 2.6.1.16). Catalysed by glutamine---fructose-6-phosphate transaminase (isomerizing): HYU01_00910.
Step 2: D-Glucosamine 6-phosphate => alpha-D-Glucosamine 1-phosphate. alpha-D-Glucosamine 1-phosphate <=> D-Glucosamine 6-phosphate (R02060, EC 5.4.2.10). Catalysed by phosphoglucosamine mutase: HYU01_00900.
Step 3: alpha-D-Glucosamine 1-phosphate => N-Acetyl-alpha-D-glucosamine 1-phosphate. Acetyl-CoA + alpha-D-Glucosamine 1-phosphate <=> CoA + N-Acetyl-alpha-D-glucosamine 1-phosphate (R05332, EC 2.3.1.157). Catalysed by bifunctional UDP-N-acetylglucosamine pyrophosphorylase / glucosamine-1-phosphate N-acetyltransferase: HYU01_00280.
Step 4: N-Acetyl-alpha-D-glucosamine 1-phosphate => UDP-N-acetyl-alpha-D-glucosamine. UTP + N-Acetyl-alpha-D-glucosamine 1-phosphate <=> Diphosphate + UDP-N-acetyl-alpha-D-glucosamine (R00416, EC 2.7.7.23). Catalysed by bifunctional UDP-N-acetylglucosamine pyrophosphorylase / glucosamine-1-phosphate N-acetyltransferase: HYU01_00280.
Step 5: UDP-N-acetyl-alpha-D-glucosamine => UDP-N-acetyl-3-(1-carboxyvinyl)-D-glucosamine. Phosphoenolpyruvate + UDP-N-acetyl-alpha-D-glucosamine <=> UDP-N-acetyl-3-(1-carboxyvinyl)-D-glucosamine + Orthophosphate (R00660, EC 2.5.1.7). Catalysed by UDP-N-acetylglucosamine 1-carboxyvinyltransferase: HYU01_27000, HYU01_27245.
Step 6: UDP-N-acetyl-3-(1-carboxyvinyl)-D-glucosamine => UDP-N-acetylmuramate. UDP-N-acetylmuramate + NAD+ <=> UDP-N-acetyl-3-(1-carboxyvinyl)-D-glucosamine + NADH + H+ (R03191, EC 1.3.1.98). Catalysed by UDP-N-acetylmuramate dehydrogenase: HYU01_19795, murB (HYU01_25980). Alternatively: UDP-N-acetylmuramate + NADP+ <=> UDP-N-acetyl-3-(1-carboxyvinyl)-D-glucosamine + NADPH + H+ (R03192, EC 1.3.1.98). Catalysed by UDP-N-acetylmuramate dehydrogenase: HYU01_19795, murB.

dTDP-L-Rha biosynthesis, Glc-1P => dTDP-L-Rha (module M00793, complete in this genome):
Step 1: D-Glucose 1-phosphate => dTDP-glucose. dTTP + D-Glucose 1-phosphate <=> Diphosphate + dTDP-glucose (R02328, EC 2.7.7.24). Catalysed by glucose-1-phosphate thymidylyltransferase: HYU01_06300.
Step 2: dTDP-glucose => dTDP-4-oxo-6-deoxy-D-glucose. dTDP-glucose <=> dTDP-4-oxo-6-deoxy-D-glucose + H2O (R06513, EC 4.2.1.46). Catalysed by dTDP-glucose 4,6-dehydratase: HYU01_06310.
Step 3: dTDP-4-oxo-6-deoxy-D-glucose <=> dTDP-4-dehydro-beta-L-rhamnose (R06514, EC 5.1.3.13). Catalysed by dTDP-4-dehydrorhamnose 3,5-epimerase: HYU01_06305.
Step 4: dTDP-4-dehydro-beta-L-rhamnose => dTDP-L-rhamnose. dTDP-L-rhamnose + NADP+ <=> dTDP-4-dehydro-beta-L-rhamnose + NADPH + H+ (R02777, EC 1.1.1.133). Catalysed by dTDP-4-dehydrorhamnose reductase: HYU01_06315.

UDP-Glc biosynthesis, Glc => UDP-Glc (module M00549, complete in this genome):
Step 1: alpha-D-Glucose => alpha-D-Glucose 6-phosphate. ATP + alpha-D-Glucose <=> ADP + alpha-D-Glucose 6-phosphate (R01786, EC 2.7.1.2). Catalysed by glucokinase: HYU01_21895.
Step 2: alpha-D-Glucose 6-phosphate => D-Glucose 1-phosphate. D-Glucose 1-phosphate <=> alpha-D-Glucose 6-phosphate (R00959, EC 5.4.2.2). Catalysed by phosphoglucomutase: HYU01_25210.
Step 3: D-Glucose 1-phosphate => UDP-glucose. UTP + D-Glucose 1-phosphate <=> Diphosphate + UDP-glucose (R00289, EC 2.7.7.9). Catalysed by UTP--glucose-1-phosphate uridylyltransferase: HYU01_25205, HYU01_28610.

UDP-ManNAcA biosynthesis, UDP-GlcNAc => UDP-ManNAcA (module M01014, complete in this genome):
Step 1: UDP-N-acetyl-alpha-D-glucosamine <=> UDP-N-acetyl-D-mannosamine (R00420, EC 5.1.3.14). Catalysed by UDP-N-acetylglucosamine 2-epimerase (non-hydrolysing): HYU01_26535, HYU01_26900.
Step 2: UDP-N-acetyl-D-mannosamine => UDP-N-acetyl-D-mannosaminouronate. UDP-N-acetyl-D-mannosamine + 2 NAD+ + H2O <=> UDP-N-acetyl-D-mannosaminouronate + 2 NADH + 2 H+ (R03317, EC 1.1.1.336). Catalysed by UDP-N-acetyl-D-mannosaminuronic acid dehydrogenase: HYU01_26915.

GDP-Man biosynthesis, Man => GDP-Man (module M01015, partly present):
Step 1: D-Mannose => D-Mannose 6-phosphate. Reaction R01326. No gene is listed for this step.
Step 2: D-Mannose 6-phosphate <=> D-Mannose 1-phosphate (R01818, EC 5.4.2.8). Catalysed by mannose-1-phosphate guanylyltransferase / phosphomannomutase: HYU01_21915.
Step 3: D-Mannose 1-phosphate => GDP-mannose. GTP + D-Mannose 1-phosphate <=> Diphosphate + GDP-mannose (R00885, EC 2.7.7.13). Catalysed by mannose-1-phosphate guanylyltransferase / phosphomannomutase: HYU01_21915.

Further reactions:
  UDP-N-acetyl-alpha-D-glucosamine => UDP-N-acetyl-2-amino-2-deoxy-D-glucuronate. UDP-N-acetyl-alpha-D-glucosamine + 2 NAD+ + H2O <=> UDP-N-acetyl-2-amino-2-deoxy-D-glucuronate + 2 NADH + 2 H+ (R00421, EC 1.1.1.136). Catalysed by UDP-N-acetyl-D-glucosamine dehydrogenase: HYU01_02695.
  1,6-Anhydro-N-acetyl-beta-muramate => N-Acetylmuramic acid 6-phosphate. ATP + 1,6-Anhydro-N-acetyl-beta-muramate + H2O <=> ADP + N-Acetylmuramic acid 6-phosphate (R12755, EC 2.7.1.170). Catalysed by anhydro-N-acetylmuramic acid kinase: HYU01_12255.
  UDP-glucose => UDP-glucuronate. UDP-glucose + H2O + 2 NAD+ <=> UDP-glucuronate + 2 NADH + 2 H+ (R00286, EC 1.1.1.22). Catalysed by UDPglucose 6-dehydrogenase: HYU01_26540, HYU01_28615.
  UDP-glucose <=> UDP-alpha-D-galactose (R00291, EC 5.1.3.2). Catalysed by UDP-glucose 4-epimerase: HYU01_02700, HYU01_26875, HYU01_27825.
  D-Glucose 1-phosphate => ADP-glucose. ATP + D-Glucose 1-phosphate <=> Diphosphate + ADP-glucose (R00948, EC 2.7.7.27). Catalysed by glucose-1-phosphate adenylyltransferase: HYU01_24935, glgC (HYU01_24940).
  alpha-D-Glucose 6-phosphate <=> D-Fructose 6-phosphate (R13199, EC 5.3.1.9). Catalysed by glucose-6-phosphate isomerase: HYU01_25100.
  D-Fructose => D-Fructose 6-phosphate. ATP + D-Fructose <=> ADP + D-Fructose 6-phosphate (R00760, EC 2.7.1.4). Catalysed by fructokinase: HYU01_04130.

Modules complete in this genome:
  UDP-Glc biosynthesis, Glc => UDP-Glc (M00549)
  dTDP-L-Rha biosynthesis, Glc-1P => dTDP-L-Rha (M00793)
  UDP-GlcNAc biosynthesis, prokaryotes, Fru-6P => UDP-GlcNAc (M00909)
  UDP-MurNAc biosynthesis, Fru-6P => UDP-MurNAc (M00995)
  UDP-ManNAcA biosynthesis, UDP-GlcNAc => UDP-ManNAcA (M01014)
  UDP-XylNAc biosynthesis, UDP-GlcNAc => UDP-XylNAc (M01005)
